Tetrahydromonapterin Biosynthesis (SMP0470237)

Organism: Salmonella enterica subsp. enterica serovar Typhimurium str. LT2
Category: Metabolite Pathway / Metabolic
Propagated by homology from SMP0002057

Summary:
This pathway demonstrates the biosynthesis of tetrahydromonapterin in E.coli. However, it is still unclear about biological role of tetrahydromonapterin. GTP cyclohydrolase 1 generates formic acid and 7,8-dihydroneopterin 3'-triphosphate with cofactor GTP and water. 7,8-dihydroneopterin 3'-triphosphate is converted to dihydromonapterin-triphosphate by d-erythro-7,8-dihydroneopterin triphosphate epimerase (folX). Later, dihydromonapterin-triphosphate is hydroxylated to dihydromethysticin, and eventually form tetrahydromonapterin via dihydromonapterin reductase (folM) with cofactor NADPH.